ethanol degradation IV in an organism or community that the file does not name
Subsystem of C_beijerinckii_791 (DriesClose/Validation-PaRMMoSaHN), a genome-scale metabolic model of an organism or community that the file does not name. It holds 30 reactions and 6 genes.

- 2 H2O2 → 2 H2O + O2 in the cytosol. hydrogen-peroxide:hydrogen-peroxide oxidoreductase (EC 1.11.1.6, 1.11.1.21), encoded by HFBJIN_24625.
- H2O + NADP + 2,5-Dioxopentanoate ⇌ 2 H+ + 2-Oxoglutarate + NADPH in the cytosol. 2,5-dioxopentanoate:NADP+ 5-oxidoreductase (EC 1.2.1.26), encoded by HFBJIN_04055 or HFBJIN_10130 or HFBJIN_11770 or HFBJIN_13430 or HFBJIN_25270.
- H2O2 + Methanol → 2 H2O + Formaldehyde in the cytosol. methanol:hydrogen-peroxide oxidoreductase (EC 1.11.1.6, 1.11.1.21), encoded by HFBJIN_24625.
- H2O + NAD + Acetaldehyde → 2 H+ + NADH + Acetate in the cytosol. Acetaldehyde:NAD+ oxidoreductase (EC 1.2.1.5), encoded by HFBJIN_04055 or HFBJIN_10130 or HFBJIN_11770 or HFBJIN_13430 or HFBJIN_25270.
- ATP + CoA + Acetate → PPi + H+ + AMP + Acetyl-CoA in the cytosol. Acetate:CoA ligase (AMP-forming) (EC 6.2.1.1), no gene assigned.
- ATP + Acetate → PPi + Acetyl adenylate in the cytosol. ATP:acetate adenylyltransferase (EC 6.2.1.1), no gene assigned.
- CoA + Acetyl adenylate → H+ + AMP + Acetyl-CoA in the cytosol. acetyl adenylate:CoA acetyltransferase (EC 6.2.1.1), no gene assigned.
- 2 H+ + NADH + beta-Alanine ⇌ H2O + NAD + 3-Aminopropanal in the cytosol. 3-aminopropanal:NAD+ oxidoreductase (EC 1.2.1.5), encoded by HFBJIN_04055 or HFBJIN_10130 or HFBJIN_11770 or HFBJIN_13430 or HFBJIN_25270.
- H2O + NAD + D-Glyceraldehyde → 2 H+ + NADH + Glycerate in the cytosol. D-Glyceraldehyde:NAD+ oxidoreductase (EC 1.2.1.3, 1.1.1.70), encoded by HFBJIN_04055 or HFBJIN_10130 or HFBJIN_11770 or HFBJIN_13430 or HFBJIN_25270.
- H2O + NADP + 4-Aminobutanal → 2 H+ + NADPH + GABA in the cytosol. 4-Aminobutyraldehyde:NAD+ oxidoreductase (EC 1.2.1.3, 1.1.1.70), encoded by HFBJIN_04055 or HFBJIN_10130 or HFBJIN_11770 or HFBJIN_13430 or HFBJIN_25270.
- H2O + NAD + 4-Aminobutanal → 2 H+ + NADH + GABA in the cytosol. 4-aminobutanal:NAD+ 1-oxidoreductase (EC 1.2.1.19, 1.5.1.35), encoded by HFBJIN_04055 or HFBJIN_10130 or HFBJIN_11770 or HFBJIN_13430 or HFBJIN_25270.
- 3 O2 + 2 3-Hydroxyanthranilate → 3 H2O2 + Cinnavalininate in the cytosol. Hydorogen-peroxide:hydrogen-peroxide oxidoreductase (EC 1.11.1.6), encoded by HFBJIN_24625.
- H2O + NAD + Indoleacetaldehyde ⇌ 2 H+ + NADH + Indoleacetate in the cytosol. Indole-3-acetaldehyde:NAD+ oxidoreductase (EC 1.2.1.3, 1.1.1.70), encoded by HFBJIN_04055 or HFBJIN_10130 or HFBJIN_11770 or HFBJIN_13430 or HFBJIN_25270.
- H2O + NAD + 2-Propyn-1-al ⇌ 2 H+ + NADH + Propynoate in the cytosol. 2-Propyn-1-al:NAD+ oxidoreductase (EC 1.2.1.3, 1.1.1.70), encoded by HFBJIN_04055 or HFBJIN_10130 or HFBJIN_11770 or HFBJIN_13430 or HFBJIN_25270.
- 2 H2O + NAD + Glucurone → 3 H+ + NADH + D-Glucarate in the cytosol. D-Glucuronolactone:NAD+ oxidoreductase (EC 1.2.1.3, 1.1.1.70), encoded by HFBJIN_04055 or HFBJIN_10130 or HFBJIN_11770 or HFBJIN_13430 or HFBJIN_25270.
- H2O + NAD + 4-Trimethylammoniobutanal ⇌ 2 H+ + NADH + gamma-butyrobetaine in the cytosol. 4-Trimethylammoniobutanal:NAD+ 1-oxidoreductase (EC 1.2.1.47), encoded by HFBJIN_04055 or HFBJIN_10130 or HFBJIN_11770 or HFBJIN_13430 or HFBJIN_25270.
- H2O + NAD + Protocatechuatealdehyde ⇌ 2 H+ + NADH + Homoprotocatechuate in the cytosol. 3,4-Dihydroxyphenylacetaldehyde:NAD+ oxidoreductase (EC 1.2.1.29), encoded by HFBJIN_04055 or HFBJIN_10130 or HFBJIN_11770 or HFBJIN_13430 or HFBJIN_25270.
- H2O + NAD + 3-Oxo-2-methylpropanoate ⇌ 2 H+ + NADH + Methylmalonate in the cytosol. (S)-Methylmalonate semialdehyde:NAD+ oxidoreductase (EC 1.2.1.3, 1.1.1.70), encoded by HFBJIN_04055 or HFBJIN_10130 or HFBJIN_11770 or HFBJIN_13430 or HFBJIN_25270.
- H2O + NAD + Imidazole acetaldehyde ⇌ 2 H+ + NADH + 4-Imidazoleacetate in the cytosol. Imidazole acetaldehyde:NAD+ oxidoreductase (EC 1.2.1.3, 1.1.1.70), encoded by HFBJIN_04055 or HFBJIN_10130 or HFBJIN_11770 or HFBJIN_13430 or HFBJIN_25270.
- H2O + NAD + 3alpha,7alpha-Dihydroxy-5beta-cholestan-26-al ⇌ 2 H+ + NADH + 3alpha,7alpha-Dihydroxy-5beta-cholestanate in the cytosol. 3alpha,7alpha-Dihydroxy-5beta-cholestan-26-al:NAD+ oxidoreductase (EC 1.2.1.3, 1.1.1.70), encoded by HFBJIN_04055 or HFBJIN_10130 or HFBJIN_11770 or HFBJIN_13430 or HFBJIN_25270.
- H2O + NAD + 3,4-Dihydroxymandelaldehyde ⇌ 2 H+ + NADH + Dihydroxymandelic acid in the cytosol. 3,4-Dihydroxymandelaldehyde:NAD+ oxidoreductase (EC 1.2.1.5), encoded by HFBJIN_04055 or HFBJIN_10130 or HFBJIN_11770 or HFBJIN_13430 or HFBJIN_25270.
- H2O + NAD + 3-Methoxy-4-hydroxyphenylglycolaldehyde ⇌ 2 H+ + NADH + Vanillylmandelic acid in the cytosol. 3-Methoxy-4-hydroxyphenylglycolaldehyde:NAD+ oxidoreductase (EC 1.2.1.5), encoded by HFBJIN_04055 or HFBJIN_10130 or HFBJIN_11770 or HFBJIN_13430 or HFBJIN_25270.
- H2O + NAD + 5-Hydroxyindoleacetaldehyde ⇌ 2 H+ + NADH + 5-Hydroxyindoleacetate in the cytosol. 5-Hydroxyindoleacetaldehyde:NAD+ oxidoreductase (EC 1.2.1.3, 1.1.1.70), encoded by HFBJIN_04055 or HFBJIN_10130 or HFBJIN_11770 or HFBJIN_13430 or HFBJIN_25270.
- H2O + NAD + N4-Acetylaminobutanal ⇌ 2 H+ + NADH + 4-Acetamidobutanoate in the cytosol. N4-Acetylaminobutanal:NAD+ oxidoreductase (EC 1.2.1.3, 1.1.1.70), encoded by HFBJIN_04055 or HFBJIN_10130 or HFBJIN_11770 or HFBJIN_13430 or HFBJIN_25270.
- H2O + NAD + 2-Chloroethanal ⇌ 2 H+ + NADH + Chloroacetic acid in the cytosol. Chloroacetaldehyde:NAD+ oxidoreductase (EC 1.2.1.3, 1.1.1.70), encoded by HFBJIN_04055 or HFBJIN_10130 or HFBJIN_11770 or HFBJIN_13430 or HFBJIN_25270.
- H2O + NAD + Perillaldehyde ⇌ 2 H+ + NADH + Perillic acid in the cytosol. Aldehyde:NAD+ oxidoreductase (EC 1.2.1.3, 1.1.1.70), encoded by HFBJIN_04055 or HFBJIN_10130 or HFBJIN_11770 or HFBJIN_13430 or HFBJIN_25270.
- H2O + NAD + octanal ⇌ 2 H+ + NADH + octanoate in the cytosol. 1-octanal dehydrogenase (NAD+) (EC 1.2.1.3, 1.1.1.70), encoded by HFBJIN_04055 or HFBJIN_10130 or HFBJIN_11770 or HFBJIN_13430 or HFBJIN_25270.
- H2O + NAD + 1-Octanal ⇌ 2 H+ + NADH + octanoate in the cytosol. fatty aldehyde dehydrogenase (EC 1.2.1.3, 1.1.1.70), encoded by HFBJIN_04055 or HFBJIN_10130 or HFBJIN_11770 or HFBJIN_13430 or HFBJIN_25270.
- 4 O2 + 2 3-Hydroxyanthranilate → 2 H+ + 2 H2O2 + 2 O2- + Cinnavalininate in the cytosol. Hydorogen-peroxide:hydrogen-peroxide oxidoreductase (EC 1.11.1.6, 1.11.1.21), encoded by HFBJIN_24625.
- H2O + NAD + 3-Butyn-1-al ⇌ 2 H+ + NADH + 3-Butynoate in the cytosol. 3-Butyn-1-al:NAD+ oxidoreductase (EC 1.2.1.3, 1.1.1.70), encoded by HFBJIN_04055 or HFBJIN_10130 or HFBJIN_11770 or HFBJIN_13430 or HFBJIN_25270.

Genes: HFBJIN_24625, HFBJIN_04055, HFBJIN_10130, HFBJIN_11770, HFBJIN_13430, HFBJIN_25270